Peptidoglycan biosynthesis - Enterobacter lignolyticus G5
KEGG pathway kle00550
Organism: Enterobacter lignolyticus G5 (Prokaryotes > Bacteria > Enterobacteria > Pluralibacter)
Genes are placed on KEGG's reference pathway by orthology. The organism may not use every step.
Class: Metabolism > Glycan biosynthesis and metabolism

## Reactions
- UDP-N-acetyl-alpha-D-glucosamine => UDP-N-acetyl-3-(1-carboxyvinyl)-D-glucosamine. Phosphoenolpyruvate + UDP-N-acetyl-alpha-D-glucosamine <=> UDP-N-acetyl-3-(1-carboxyvinyl)-D-glucosamine + Orthophosphate (R00660, EC 2.5.1.7). Catalysed by UDP-N-acetylglucosamine 1-carboxyvinyltransferase: AO703_18875.
- UDP-N-acetyl-3-(1-carboxyvinyl)-D-glucosamine => UDP-N-acetylmuramate. UDP-N-acetylmuramate + NAD+ <=> UDP-N-acetyl-3-(1-carboxyvinyl)-D-glucosamine + NADH + H+ (R03191, EC 1.3.1.98). Catalysed by UDP-N-acetylmuramate dehydrogenase: murB (AO703_00980).
- UDP-N-acetylmuramate => UDP-N-acetylmuramoyl-L-alanine. ATP + UDP-N-acetylmuramate + L-Alanine <=> ADP + Orthophosphate + UDP-N-acetylmuramoyl-L-alanine (R03193, EC 6.3.2.8). Catalysed by UDP-N-acetylmuramate--alanine ligase: AO703_03730.
- UDP-N-acetylmuramoyl-L-alanine => UDP-N-acetylmuramoyl-L-alanyl-D-glutamate. ATP + UDP-N-acetylmuramoyl-L-alanine + D-Glutamate <=> ADP + Orthophosphate + UDP-N-acetylmuramoyl-L-alanyl-D-glutamate (R02783, EC 6.3.2.9). Catalysed by UDP-N-acetylmuramoylalanine--D-glutamate ligase: murD (AO703_03715).
- UDP-N-acetylmuramoyl-L-alanyl-gamma-D-glutamyl-L-lysine + D-Alanyl-D-alanine => UDPMurNAc(oyl-L-Ala-D-gamma-Glu-L-Lys-D-Ala-D-Ala). ATP + UDP-N-acetylmuramoyl-L-alanyl-gamma-D-glutamyl-L-lysine + D-Alanyl-D-alanine <=> ADP + Orthophosphate + UDPMurNAc(oyl-L-Ala-D-gamma-Glu-L-Lys-D-Ala-D-Ala) (R04573, EC 6.3.2.10). Catalysed by UDP-N-acetylmuramoyl-tripeptide--D-alanyl-D-alanine ligase: murF (AO703_03705).
- UDPMurNAc(oyl-L-Ala-D-gamma-Glu-L-Lys-D-Ala-D-Ala) + di-trans,poly-cis-Undecaprenyl phosphate => MurAc(oyl-L-Ala-D-gamma-Glu-L-Lys-D-Ala-D-Ala)-diphospho-undecaprenol. UDPMurNAc(oyl-L-Ala-D-gamma-Glu-L-Lys-D-Ala-D-Ala) + di-trans,poly-cis-Undecaprenyl phosphate <=> UMP + MurAc(oyl-L-Ala-D-gamma-Glu-L-Lys-D-Ala-D-Ala)-diphospho-undecaprenol (R05629, EC 2.7.8.13). Catalysed by phospho-N-acetylmuramoyl-pentapeptide-transferase: mraY (AO703_03710).
- MurAc(oyl-L-Ala-D-gamma-Glu-L-Lys-D-Ala-D-Ala)-diphospho-undecaprenol => Undecaprenyl-diphospho-N-acetylmuramoyl-(N-acetylglucosamine)-L-alanyl-gamma-D-glutamyl-L-lysyl-D-alanyl-D-alanine. MurAc(oyl-L-Ala-D-gamma-Glu-L-Lys-D-Ala-D-Ala)-diphospho-undecaprenol + UDP-N-acetyl-alpha-D-glucosamine <=> Undecaprenyl-diphospho-N-acetylmuramoyl-(N-acetylglucosamine)-L-alanyl-gamma-D-glutamyl-L-lysyl-D-alanyl-D-alanine + UDP (R05662, EC 2.4.1.227). Catalysed by UDP-N-acetylglucosamine--N-acetylmuramyl-(pentapeptide) pyrophosphoryl-undecaprenol N-acetylglucosamine transferase: murG (AO703_03725).
- UDP-N-acetylmuramoyl-L-alanyl-D-glutamate => UDP-N-acetylmuramoyl-L-alanyl-gamma-D-glutamyl-meso-2,6-diaminopimelate. ATP + UDP-N-acetylmuramoyl-L-alanyl-D-glutamate + meso-2,6-Diaminoheptanedioate <=> ADP + Orthophosphate + UDP-N-acetylmuramoyl-L-alanyl-gamma-D-glutamyl-meso-2,6-diaminopimelate (R02788, EC 6.3.2.13). Catalysed by UDP-N-acetylmuramoyl-L-alanyl-D-glutamate--2,6-diaminopimelate ligase: murE (AO703_03700).
- UDP-N-acetylmuramoyl-L-alanyl-gamma-D-glutamyl-meso-2,6-diaminopimelate + D-Alanyl-D-alanine => UDP-N-acetylmuramoyl-L-alanyl-D-glutamyl-6-carboxy-L-lysyl-D-alanyl-D-alanine. ATP + UDP-N-acetylmuramoyl-L-alanyl-gamma-D-glutamyl-meso-2,6-diaminopimelate + D-Alanyl-D-alanine <=> ADP + Orthophosphate + UDP-N-acetylmuramoyl-L-alanyl-D-glutamyl-6-carboxy-L-lysyl-D-alanyl-D-alanine (R04617, EC 6.3.2.10). Catalysed by UDP-N-acetylmuramoyl-tripeptide--D-alanyl-D-alanine ligase: murF.
- UDP-N-acetylmuramoyl-L-alanyl-D-glutamyl-6-carboxy-L-lysyl-D-alanyl-D-alanine + di-trans,poly-cis-Undecaprenyl phosphate => Undecaprenyl-diphospho-N-acetylmuramoyl-L-alanyl-D-glutamyl-meso-2,6-diaminopimeloyl-D-alanyl-D-alanine. UDP-N-acetylmuramoyl-L-alanyl-D-glutamyl-6-carboxy-L-lysyl-D-alanyl-D-alanine + di-trans,poly-cis-Undecaprenyl phosphate <=> UMP + Undecaprenyl-diphospho-N-acetylmuramoyl-L-alanyl-D-glutamyl-meso-2,6-diaminopimeloyl-D-alanyl-D-alanine (R05630, EC 2.7.8.13). Catalysed by phospho-N-acetylmuramoyl-pentapeptide-transferase: mraY.
- Undecaprenyl-diphospho-N-acetylmuramoyl-L-alanyl-D-glutamyl-meso-2,6-diaminopimeloyl-D-alanyl-D-alanine => Undecaprenyl-diphospho-N-acetylmuramoyl-(N-acetylglucosamine)-L-alanyl-D-glutamyl-meso-2,6-diaminopimeloyl-D-alanyl-D-alanine. Undecaprenyl-diphospho-N-acetylmuramoyl-L-alanyl-D-glutamyl-meso-2,6-diaminopimeloyl-D-alanyl-D-alanine + UDP-N-acetyl-alpha-D-glucosamine <=> Undecaprenyl-diphospho-N-acetylmuramoyl-(N-acetylglucosamine)-L-alanyl-D-glutamyl-meso-2,6-diaminopimeloyl-D-alanyl-D-alanine + UDP (R05032, EC 2.4.1.227). Catalysed by UDP-N-acetylglucosamine--N-acetylmuramyl-(pentapeptide) pyrophosphoryl-undecaprenol N-acetylglucosamine transferase: murG.
- UDP-N-acetyl-3-(1-carboxyvinyl)-D-glucosamine => UDP-N-acetylmuramate. UDP-N-acetylmuramate + NADP+ <=> UDP-N-acetyl-3-(1-carboxyvinyl)-D-glucosamine + NADPH + H+ (R03192, EC 1.3.1.98). Catalysed by UDP-N-acetylmuramate dehydrogenase: murB.
- D-Alanine <=> D-Alanyl-D-alanine. ATP + 2 D-Alanine <=> ADP + Orthophosphate + D-Alanyl-D-alanine (R01150, EC 6.3.2.4). Catalysed by D-alanine-D-alanine ligase: ddl (AO703_03735), AO703_04845.
- trans,trans-Farnesyl diphosphate => di-trans,poly-cis-Undecaprenyl diphosphate. trans,trans-Farnesyl diphosphate + 8 Isopentenyl diphosphate <=> di-trans,poly-cis-Undecaprenyl diphosphate + 8 Diphosphate (R06447, EC 2.5.1.31). Catalysed by undecaprenyl diphosphate synthase: AO703_04125.
- di-trans,poly-cis-Undecaprenyl diphosphate => di-trans,poly-cis-Undecaprenyl phosphate. di-trans,poly-cis-Undecaprenyl diphosphate + H2O <=> di-trans,poly-cis-Undecaprenyl phosphate + Orthophosphate (R05627, EC 3.6.1.27). Catalysed by undecaprenyl-diphosphatase: AO703_18050; undecaprenyl-diphosphatase: AO703_07435.

## Other genes on the map
- mtgA (AO703_18965): monofunctional biosynthetic peptidoglycan transglycosylase [K03814; EC 2.4.99.28]
- mrcA (AO703_19725): penicillin-binding protein 1A [K05366; EC 2.4.99.28, 3.4.16.4]
- mrcB (AO703_04015): penicillin-binding protein 1B [K05365; EC 2.4.99.28, 3.4.16.4]
- AO703_15675: penicillin-binding protein 1C [K05367; EC 2.4.99.28]
- AO703_03720: flippase [K03588; EC 2.4.99.28]
- AO703_06460: rod shape-determining protein RodA [K05837; EC 2.4.99.28]
- AO703_06465: penicillin-binding protein 2 [K05515; EC 3.4.16.4]
- AO703_12595: penicillin-binding protein [K05515; EC 3.4.16.4]
- AO703_03695: cell division protein FtsI [K03587; EC 3.4.16.4]
- AO703_12330: peptidoglycan synthase [K03587; EC 3.4.16.4]
- AO703_06450: D-alanyl-D-alanine carboxypeptidase [K07258; EC 3.4.16.4]
- AO703_07425: peptidase M15 [K07258; EC 3.4.16.4]
- AO703_13565: D-alanyl-D-alanine carboxypeptidase [K07258; EC 3.4.16.4]
- AO703_18840: D-alanyl-D-alanine carboxypeptidase [K07259; EC 3.4.16.4, 3.4.21.-]
- AO703_09210: serine hydrolase [K21469; EC 3.4.16.4]
